Porphyrin and chlorophyll metabolism in Prochlorococcus marinus (strain MIT 9215)
Subsystem of Path2Models BMID000000141298, a genome-scale metabolic model of Prochlorococcus marinus (strain MIT 9215). It holds 64 reactions and 48 genes.
The model assigns no subsystems; reactions are grouped by the KEGG pathway of their KEGG reaction, so a group may be only a fragment of its pathway. Arrows are two-way because the pipeline did not curate directions.

reaction | equation | compartment | EC | gene rule | PMID
15,16-dihydrobiliverdin:ferredoxin oxidoreductase | reduced ferredoxin + biliverdin(2-) <-> oxidized ferredoxin + 15,16-dihydrobiliverdin | intracellular | 1.3.7.2 | P9215_18661 | -
(3Z)-phycoerythrobilin:ferredoxin oxidoreductase | reduced ferredoxin + 15,16-dihydrobiliverdin <-> oxidized ferredoxin + (3Z)-Phycoerythrobilin | intracellular | 1.3.7.3 | P9215_18651 | -
(3Z)-phycocyanobilin:ferredoxin oxidoreductase | reduced ferredoxin + biliverdin(2-) <-> oxidized ferredoxin + (3Z)-Phycocyanobilin | intracellular | 1.3.7.5 | P9215_08411 | -
ATP-dependent ferredoxin:protochlorophyllide-a 7,8-oxidoreductase | reduced ferredoxin + 2 ATP + chlorophyllide a <-> oxidized ferredoxin + 2 ADP + 2 phosphate + monovinyl protochlorophyllide a | intracellular | 1.3.7.7 | P9215_06241 or P9215_06251 or P9215_06261 or P9215_06231 or P9215_07171 or P9215_15921 | -
Chlorophyllide-a:NADP+ 7,8-oxidoreductase | H(+) + NADPH + monovinyl protochlorophyllide a <-> NADP(+) + chlorophyllide a | intracellular | 1.3.1.33 | P9215_06231 or P9215_07171 or P9215_15921 or P9215_06241 or P9215_06251 or P9215_06261 | -
chlorophyllide-a:phytyl-diphosphate phytyltransferase | H(+) + diphosphate(3-) + chlorophyll a <-> H(+) + chlorophyllide a + Phytyl diphosphate | intracellular | 2.5.1.62, 3.1.1.14 | P9215_05071 | -
chlorophyll chlorophyllidohydrolase | H2O + chlorophyll a <-> H(+) + phytol + chlorophyllide a | intracellular | 3.1.1.14 | P9215_05071 | -
chlorophyll chlorophyllidohydrolase | H(+) + phytol + chlorophyllide b <-> chlorophyll b + H2O | intracellular | 3.1.1.14 | P9215_05071 | -
chlorophyllide-b:phytyl-diphosphate phytyltransferase | H(+) + chlorophyll b + diphosphate(3-) <-> H(+) + Phytyl diphosphate + chlorophyllide b | intracellular | 2.5.1.-, 2.5.1.62 | P9215_05071 | -
magnesium-protoporphyrin-IX 13-monomethyl ester,NADPH:oxygen oxidoreductase (hydroxylating) | 2 H2O + NADP(+) + divinyl protochlorophyllide a <-> H(+) + dioxygen + NADPH + 131-oxo-magnesium-protoporphyrin IX 13-monomethyl ester | intracellular | 1.14.13.81 | P9215_10571 | -
magnesium-protoporphyrin-IX 13-monomethyl ester,NADPH:oxygen oxidoreductase (hydroxylating) | 2 H2O + NADP(+) + 131-oxo-magnesium-protoporphyrin IX 13-monomethyl ester <-> H(+) + dioxygen + NADPH + 131-hydroxy-magnesium-protoporphyrin IX 13-monomethyl ester | intracellular | 1.14.13.81 | P9215_10571 | -
magnesium-protoporphyrin-IX 13-monomethyl ester,NADPH:oxygen oxidoreductase (hydroxylating) | H2O + NADP(+) + 131-hydroxy-magnesium-protoporphyrin IX 13-monomethyl ester <-> H(+) + dioxygen + NADPH + magnesium-protoporphyrin IX 13-monomethyl ester | intracellular | 1.14.13.81 | P9215_10571 | -
S-adenosyl-L-methionine:magnesium-protoporphyrin-IX O-methyltransferase | S-adenosyl-L-homocysteine + magnesium-protoporphyrin IX 13-monomethyl ester <-> S-adenosyl-L-methionine + Mg-protoporphyrin | intracellular | 2.1.1.11 | P9215_01861 | -
coproporphyrinogen-III:S-adenosyl-L-methionine oxidoreductase(decarboxylating) | 2 CO(2) + 2 5'-deoxyadenosine + protoporphyrinogen(2-) + 2 L-methionine zwitterion <-> 2 S-adenosyl-L-methionine + coproporphyrinogen III(4-) | intracellular | 1.3.99.22 | P9215_15401 or P9215_18541 | -
S-adenosyl-L-methionine:uroporphyrin-III C-methyltransferase | H(+) + 2 S-adenosyl-L-homocysteine + dihydrosirohydrochlorin <-> 2 S-adenosyl-L-methionine + uroporphyrinogen III(8-) | intracellular | 2.1.1.107 | P9215_19671 | -
S-adenosyl-L-methionine:cobalt-factor-II C20-methyltransferase | H(+) + S-adenosyl-L-homocysteine + cobalt-factor III <-> S-adenosyl-L-methionine + cobalt-sirohydrochlorin | intracellular | 2.1.1.151 | P9215_04661 | -
R05809 | S-adenosyl-L-homocysteine + cobalt-precorrin 4 <-> S-adenosyl-L-methionine + cobalt-precorrin 3 | intracellular | 2.1.1.131 | P9215_17931 | -
cobalt-precorrin-4 methyltransferase | H(+) + S-adenosyl-L-homocysteine + cobalt-precorrin 5 <-> S-adenosyl-L-methionine + cobalt-precorrin 4 | intracellular | 2.1.1.133 | P9215_05391 | -
S-adenosyl-L-methionine:precorrin-4 C20-methyltransferase | H(+) + precorrin-3A(7-) + S-adenosyl-L-homocysteine <-> S-adenosyl-L-methionine + dihydrosirohydrochlorin | intracellular | 2.1.1.130 | P9215_04661 | -
S-adenosyl-L-methionine:precorrin-3B C17-methyltransferase | 2 H(+) + precorrin-4(8-) + S-adenosyl-L-homocysteine <-> precorrin-3B(7-) + S-adenosyl-L-methionine | intracellular | 2.1.1.131 | P9215_17931 | -
S-adenosyl-L-methionine:precorrin-4 C11 methyltransferase | H(+) + precorrin-5(8-) + S-adenosyl-L-homocysteine <-> precorrin-4(8-) + S-adenosyl-L-methionine | intracellular | 2.1.1.133 | P9215_05391 | -
S-Adenosyl-L-methionine:1-precorrin-6Y C5,15-methyltransferase (C-12-decarboxylating) | 2 H(+) + CO(2) + precorrin-8X(7-) + 2 S-adenosyl-L-homocysteine <-> 2 S-adenosyl-L-methionine + precorrin-6B | intracellular | 2.1.1.132 | P9215_14931 | -
S-adenosyl-L-methionine:cobalt-precorrin-5B (C1)-methyltransferase | 2 H(+) + S-adenosyl-L-homocysteine + cobalt-precorrin-6A <-> S-adenosyl-L-methionine + Cobalt-precorrin 5B | intracellular | 2.1.1.195 | P9215_00341 | -
cobalt-precorrin 5A acylhydrolase | H(+) + acetaldehyde + Cobalt-precorrin 5B <-> 2 H(+) + H2O + cobalt-precorrin 5 | intracellular | 3.7.1.12 | P9215_17931 | -
precorrin-6Y:NADP+ oxidoreductase | H(+) + H(+) + precorrin-6A + NADPH <-> NADP(+) + precorrin-6B | intracellular | 1.3.1.54 | P9215_05851 | -
chlorophyllide-a:NADP+ 7,8-oxidoreductase | H(+) + NADPH + divinyl protochlorophyllide a <-> Divinyl chlorophyllide a + NADP(+) | intracellular | 1.3.1.33 | P9215_06231 or P9215_07171 or P9215_15921 | -
L-glutamate-semialdehyde: NADP+ oxidoreductase(L-glutamyl-tRNA(Glu)-forming) | H(+) + NADPH + L-glutamyl-tRNA(Glu) <-> (S)-4-amino-5-oxopentanoic acid zwitterion + NADP(+) + tRNA(Glu) | intracellular | 1.2.1.70 | P9215_08621 | -
(S)-4-Amino-5-oxopentanoate 4,5-aminomutase | 5-aminolevulinate <-> (S)-4-amino-5-oxopentanoic acid zwitterion | intracellular | 5.4.3.8 | P9215_05651 | -
R05812 | H(+) + cobalt-precorrin-6A + NADPH <-> NADP(+) + cobalt-dihydro-precorrin 6 | intracellular | 1.3.1.54 | P9215_05851 | -
R09058 | 3 H(+) + H(+) + Geranylgeranyl diphosphate + 3 NADPH + Bacteriochlorophyllide a <-> diphosphate(3-) + bacteriochlorophyll a + 3 NADP(+) | intracellular | - | P9215_05071 or P9215_08541 | -
R09057 | 3 H(+) + Bacteriochlorophyllide b + Geranylgeranyl diphosphate + 3 NADPH <-> diphosphate(3-) + 3 NADP(+) + Bacterio-chlorophyll b | intracellular | - | P9215_05071 or P9215_08541 | -
protoheme IX farnesyltransferase | H2O + heme b + Farnesyl diphosphate <-> diphosphate(3-) + ferroheme o | intracellular | 2.5.1.- | P9215_05271 | -
R07412 | ferroheme o <-> heme a | intracellular | - | P9215_05261 | -
L-glutamate:tRNA(Glu) ligase (AMP-forming) | ATP + L-glutamate + tRNA(Glu) <-> diphosphate(3-) + AMP + L-glutamyl-tRNA(Glu) | intracellular | 6.1.1.17, 6.1.1.24 | P9215_05531 | -
R05222 | H(+) + GTP + adenosylcobinamide phosphate(1-) <-> diphosphate(3-) + adenosylcobinamide-GDP | intracellular | 2.7.7.62 | P9215_10301 | -
R05223 | H(+) + GMP(3-) + adenosylcobalamin <-> adenosylcobinamide-GDP + alpha-ribazole | intracellular | 2.7.8.26 | P9215_02941 | -
sirohydrochlorin cobalt-lyase | H(+) + cobalt-sirohydrochlorin <-> Co(2+) + sirohydrochlorin | intracellular | 4.99.1.3 | P9215_07291 | -
hydrogenobyrinic-acid-a,c-diamide:cobalt cobalt-ligase (ADP-forming) | H2O + ATP + Co(2+) + hydrogenobyrinate a,c-diamide <-> 3 H(+) + ADP + phosphate + cob(II)yrinic acid a,c diamide(4-) | intracellular | 6.6.1.2 | P9215_10131 | -
cobyrinate:L-glutamine amido-ligase (ADP-forming) | 2 H(+) + 2 ADP + 2 L-glutamate + 2 phosphate + cob(II)yrinic acid a,c diamide(4-) <-> cob(II)yrinate(6-) + 2 H2O + 2 ATP + 2 L-glutamine zwitterion | intracellular | 6.3.5.11 | P9215_12071 | -
R05814 | cob(II)yrinate(6-) <-> cobalt-precorrin-8X | intracellular | 5.4.1.2 | P9215_19191 | -
R05224 | 2 H2O + 2 ATP + 2 L-glutamine zwitterion + hydrogenobyrinate <-> 2 H(+) + 2 ADP + 2 L-glutamate + 2 phosphate + hydrogenobyrinate a,c-diamide | intracellular | 6.3.5.9 | P9215_12071 | -
R05225 | 4 H(+) + 4 ADP + adenosylcobyrate + 4 L-glutamate + 4 phosphate <-> adenosylcob(III)yrinate a,c-diamide + 4 H2O + 4 ATP + 4 L-glutamine zwitterion | intracellular | 6.3.5.10 | P9215_13661 | -
ATP:cob(I)yrinic acid-a,c-diamide Cobeta-adenosyltransferase | H(+) + ATP + Cob(I)yrinate a,c diamide <-> adenosylcob(III)yrinate a,c-diamide + triphosphate(4-) | intracellular | 2.5.1.17 | P9215_02681 or P9215_06041 or P9215_18421 | -
ATP:cobinamide Cobeta-adenosyltransferase | H(+) + cob(I)inamide + ATP <-> triphosphate(4-) + adenosylcobinamide | intracellular | 2.5.1.17 | P9215_02681 or P9215_06041 or P9215_18421 | -
R05221 | H(+) + ADP + adenosylcobinamide phosphate(1-) <-> ATP + adenosylcobinamide | intracellular | 2.7.1.156 | P9215_10301 | -
R06558 | H(+) + GTP + adenosylcobinamide <-> H(+) + GDP(2-) + adenosylcobinamide phosphate(1-) | intracellular | 2.7.1.156 | P9215_10301 | -
adenosylcobyric acid:(R)-1-aminopropan-2-yl phosphate ligase | H(+) + ADP + adenosylcobinamide phosphate(1-) + phosphate <-> (R)-1-ammoniopropan-2-yl phosphate(1-) + ATP + adenosylcobyrate | intracellular | 6.3.1.10 | P9215_15451 | -
adenosylcobyric acid:(R)-1-aminopropan-2-ol ligase (ADP-forming) | H(+) + adenosylcobinamide + ADP + phosphate <-> (2R)-2-hydroxypropylammonium + ATP + adenosylcobyrate | intracellular | 6.3.1.10 | P9215_15451 | -
adenosylcobinamide amidohydrolase | H2O + adenosylcobinamide <-> (2R)-2-hydroxypropylammonium + adenosylcobyrate | intracellular | 3.5.1.90 | P9215_15451 | -
Uroporphyrinogen-III carboxy-lyase | 4 H(+) + uroporphyrinogen III(8-) <-> 4 CO(2) + coproporphyrinogen III(4-) | intracellular | 4.1.1.37 | P9215_06651 | -
Coproporphyrinogen:oxygen oxidoreductase(decarboxylating) | 2 H(+) + dioxygen + coproporphyrinogen III(4-) <-> 2 CO(2) + 2 H2O + protoporphyrinogen(2-) | intracellular | 1.3.3.3 | P9215_18541 or P9215_15401 | -
Uroporphyrinogen I carboxy-lyase | 4 H(+) + uroporphyrinogen I <-> 4 CO(2) + coproporphyrinogen I | intracellular | 4.1.1.37 | P9215_06651 | -
protoporphyrinogen IX:menaquinone oxidoreductase | Protoporphyrin + 3 Menaquinol <-> protoporphyrinogen(2-) + 3 Menaquinone | intracellular | 1.3.5.3 | P9215_10111 | -
protoporphyrinogen-IX:oxygen oxidoreductase | 3 hydrogen peroxide + Protoporphyrin <-> protoporphyrinogen(2-) + 3 dioxygen | intracellular | 1.3.3.4 | P9215_10111 | -
Hemoglobin:oxygen oxidoreductase (alpha-methylene-oxydizing, hydroxylating) | Fe(3+) + 3 H2O + carbon monoxide(1+) + biliverdin(2-) + FAD + globin <-> FADH2 + 3 dioxygen + hemoglobin | intracellular | 1.14.99.3 | P9215_18671 | -
Hydroxymethylbilane hydro-lyase(cyclizing) | H2O + uroporphyrinogen III(8-) <-> preuroporphyrinogen(8-) | intracellular | 4.2.1.75 | P9215_01311 | -
porphobilinogen:(4-[2-carboxyethyl]-3-[carboxymethyl]pyrrol-2-yl)methyltransferase (hydrolysing) | H2O + 4 porphobilinogen(1-) <-> 4 NH4(+) + preuroporphyrinogen(8-) | intracellular | 2.5.1.61, 4.2.1.24, 4.3.1.8 | P9215_05771 | -
Magnesium-protoporphyrin IX chelatase | H2O + ATP + Mg(2+) + Protoporphyrin <-> 3 H(+) + ADP + phosphate + Mg-protoporphyrin | intracellular | 6.6.1.1 | P9215_03131 or P9215_10711 or P9215_11901 | -
R06268 | H2O + an oxidized electron acceptor + magnesium-protoporphyrin IX 13-monomethyl ester <-> AH2 + 131-hydroxy-magnesium-protoporphyrin IX 13-monomethyl ester | intracellular | - | P9215_10571 | -
R06269 | AH2 + 131-oxo-magnesium-protoporphyrin IX 13-monomethyl ester <-> an oxidized electron acceptor + 131-hydroxy-magnesium-protoporphyrin IX 13-monomethyl ester | intracellular | - | P9215_10571 | -
R06270 | AH2 + divinyl protochlorophyllide a <-> an oxidized electron acceptor + 131-oxo-magnesium-protoporphyrin IX 13-monomethyl ester | intracellular | - | P9215_10571 | -
protoheme ferro-lyase (protoporphyrin-forming) | 2 H(+) + heme b <-> Fe(2+) + Protoporphyrin | intracellular | 4.99.1.1 | P9215_06061 | -
5-aminolevulinate hydro-lyase (adding 5-aminolevulinate and cyclizing; porphobilinogen-forming) | H(+) + 2 H2O + porphobilinogen(1-) <-> 2 5-aminolevulinate | intracellular | 4.2.1.24 | P9215_02351 | -
Precorrin 8X 11,12-methylmutase | H(+) + precorrin-8X(7-) <-> hydrogenobyrinate | intracellular | 5.4.1.2 | P9215_19191 | -